Cardiolipin Biosynthesis CL(i-13:0/i-15:0/i-21:0/i-18:0) (SMP0058145, PW059070)

Organism: Homo sapiens
Category: Metabolite Pathway / Disease

Description
Cardiolipin (CL) is an important component of the inner mitochondrial membrane where it constitutes about 20% of the total lipid composition. It is essential for the optimal function of numerous enzymes that are involved in mitochondrial energy metabolism. (Wikipedia) Cardiolipin biosynthesis occurs mainly in the mitochondria, but there also exists an alternative synthesis route for CDP-diacylglycerol that takes place in the endoplasmic reticulum. This second route may supplement this pathway. All membrane-localized enzymes are coloured dark green in the image. First, dihydroxyacetone phosphate (or glycerone phosphate) from glycolysis is used by the cytosolic enzyme glycerol-3-phosphate dehydrogenase [NAD(+)] to synthesize sn-glycerol 3-phosphate. Second, the mitochondrial outer membrane enzyme glycerol-3-phosphate acyltransferase esterifies an acyl-group to the sn-1 position of sn-glycerol 3-phosphate to form 1-acyl-sn-glycerol 3-phosphate (lysophosphatidic acid or LPA). Third, the enzyme 1-acyl-sn-glycerol-3-phosphate acyltransferase converts LPA into phosphatidic acid (PA or 1,2-diacyl-sn-glycerol 3-phosphate) by esterifying an acyl-group to the sn-2 position of the glycerol backbone. PA is then transferred to the inner mitochondrial membrane to continue cardiolipin synthesis. Fourth, magnesium-dependent phosphatidate cytidylyltransferase catalyzes the conversion of PA into CDP-diacylglycerol. Fifth, CDP-diacylglycerol--glycerol-3-phosphate 3-phosphatidyltransferase synthesizes phosphatidylglycerophosphate (PGP). Sixth, phosphatidylglycerophosphatase and protein-tyrosine phosphatase dephosphorylates PGP to form phosphatidylglycerol (PG). Last, cardiolipin synthase catalyzes the synthesis of cardiolipin by transferring a phosphatidyl group from a second CDP-diacylglycerol to PG. It requires a divalent metal cation cofactor. Newly synthesized cardiolipins undergo remodeling, a process carried out by the enzyme tafazzin. A mutated tafazzin gene disrupts this post-synthetic remodeling and causes Barth syndrome (BTHS), an X-linked human disease (PMID: 16973164). BTHS patients seem to lack acyl specificity and consequently, many potential cardiolipin species can exist (PMID: 16226238).

Proteins
Phosphatidate cytidylyltransferase 2 (CDS2, O95674); Cardiolipin synthase (CRLS1, Q9UJA2); CDP-diacylglycerol--glycerol-3-phosphate 3-phosphatidyltransferase, mitochondrial (PGS1, Q32NB8); Glycerol-3-phosphate acyltransferase 1, mitochondrial (GPAM, Q9HCL2); Glycerol-3-phosphate dehydrogenase [NAD(+)], cytoplasmic (GPD1, P21695); Phosphatidylglycerophosphatase and protein-tyrosine phosphatase 1 (PTPMT1, Q8WUK0); 1-acyl-sn-glycerol-3-phosphate acyltransferase epsilon (AGPAT5, Q9NUQ2)

Metabolites
CDP-DG(i-13:0/i-15:0); CDP-DG(i-21:0/i-18:0); CL(i-13:0/i-15:0/i-21:0/i-18:0); Coenzyme A; Cytidine monophosphate; Cytidine triphosphate; Dihydroxyacetone phosphate; Glycerol 3-phosphate; Hydrogen Ion; Isopentadecanoyl-CoA; Isotridecanoyl-CoA; LPA(i-13:0/0:0); NAD; NADH; PA(i-13:0/i-15:0); PG(i-13:0/i-15:0); PGP(i-13:0/i-15:0); Phosphate; Pyrophosphate; Water

Steps
1. NADH + Dihydroxyacetone phosphate + Hydrogen Ion => NAD + Glycerol 3-phosphate; catalysed by Glycerol-3-phosphate dehydrogenase [NAD(+)], cytoplasmic (GPD1)
2. Isotridecanoyl-CoA + Glycerol 3-phosphate => Coenzyme A + LPA(i-13:0/0:0); catalysed by Glycerol-3-phosphate acyltransferase 1, mitochondrial (GPAM)
3. LPA(i-13:0/0:0) + Isopentadecanoyl-CoA => Coenzyme A + PA(i-13:0/i-15:0); catalysed by 1-acyl-sn-glycerol-3-phosphate acyltransferase epsilon (AGPAT5)
4. PA(i-13:0/i-15:0) + Cytidine triphosphate => CDP-DG(i-13:0/i-15:0) + Pyrophosphate; catalysed by Phosphatidate cytidylyltransferase 2 (CDS2); EC 2.7.7.41
5. CDP-DG(i-13:0/i-15:0) + Glycerol 3-phosphate => Cytidine monophosphate + PGP(i-13:0/i-15:0); catalysed by CDP-diacylglycerol--glycerol-3-phosphate 3-phosphatidyltransferase, mitochondrial (PGS1); EC 2.7.8.5
6. Water + PGP(i-13:0/i-15:0) => PG(i-13:0/i-15:0) + Phosphate; catalysed by Phosphatidylglycerophosphatase and protein-tyrosine phosphatase 1 (PTPMT1)
7. PG(i-13:0/i-15:0) + CDP-DG(i-21:0/i-18:0) => Cytidine monophosphate + CL(i-13:0/i-15:0/i-21:0/i-18:0); catalysed by Cardiolipin synthase (CRLS1)

Linked pathways
Glycolysis via Dihydroxyacetone phosphate

References
PMID 16678169, PMID 21173190, PMID 22409430, PMID 18238778, PMID 16460752, PMID 24549054, PMID 7772607, PMID 14702039, PMID 17974005